One subsystem of 1262910.0 (lanl/friendlyNets), a genome-scale metabolic model of Oscillibacter sp. CAG:155: 7 reactions and 5 genes.
The model file names no subsystems; reactions are grouped by the subsystem or pathway that their identifiers have in BiGG, VMH, KEGG or MetaCyc, so a group may be only a fragment of its pathway.

- Ala-Ala + UDP-N-acetylmuramoyl-L-alanyl-gamma-D-glutamyl-L-lysine + ATP -> ADP + Phosphate + H+ + UDPMurAc(oyl-L-Ala-D-gamma-Glu-L-Lys-D-Ala-D-Ala) in the cytosol. UDP-N-acetylmuramoyl-L-alanyl-D-glutamyl-L-lysine:alanyl-D-alanine (EC 6.3.2.10), encoded by CDC71417.1.
- Undecaprenylphosphate + UDPMurAc(oyl-L-Ala-D-gamma-Glu-L-Lys-D-Ala-D-Ala) <-> MurAc(oyl-L-Ala-D-gamma-Glu-L-Lys-D-Ala-D-Ala)-diphospho- undecaprenol + UMP in the cytosol. UDPMurAc(oyl-L-Ala-D-gamma-Glu-L-Lys-D-Ala-D-Ala):undecaprenyl-phosphate phospho-N-acetylmuramoyl-pentapeptide-transferase (EC 2.7.8.13), encoded by CDC68847.1.
- UDP-N-acetylmuramoyl-L-alanyl-D-glutamyl-6-carboxy-L-lysyl-D-alanyl- D-alanine + Undecaprenylphosphate <-> UMP + Undecaprenyl-diphospho-N-acetylmuramoyl-L-alanyl-D-glutamyl-meso-2-6-diaminopimeloyl-D-alanyl-D-alanine in the cytosol. UDP-N-acetylmuramoyl-L-alanyl-gamma-D-glutamyl-meso-2,6-diaminopimeloyl-D-alanyl-D-alanine:undecaprenyl-phosphate phospho-N-acetylmuramoyl-pentapeptide-transferase (EC 2.7.8.13), encoded by CDC68847.1.
- UDP-N-acetylglucosamine + Undecaprenyl-diphospho-N-acetylmuramoyl-L-alanyl-D-glutamyl-meso-2-6-diaminopimeloyl-D-alanyl-D-alanine <-> UDP + Undecaprenyl-diphospho-N-acetylmuramoyl--N-acetylglucosamine-L-ala-D-glu-meso-2-6-diaminopimeloyl-D-ala-D-ala in the cytosol. UDP-N-acetyl-D-glucosamine:undecaprenyl-diphospho-N-acetylmuramoyl-L-alanyl-gamma-D-glutamyl-meso-2,6-diaminopimeloyl-D-alanyl-D-alanine 4-beta-N-acetylglucosaminlytransferase (EC 2.4.1.227), encoded by CDC68853.1.
- UDP-N-acetylglucosamine + MurAc(oyl-L-Ala-D-gamma-Glu-L-Lys-D-Ala-D-Ala)-diphospho- undecaprenol <-> UDP + Undecaprenyl-diphospho-N-acetylmuramoyl-(N-acetylglucosamine)-L-alanyl-gamma-D-glutamyl-L-lysyl-D-alanyl-D-alanine in the cytosol. UDP-N-acetyl-D-glucosamine:N-acetyl-alpha-D-muramyl(oyl-L-Ala-gamma-D-Glu-L-Lys-D-Ala-D-Ala)-diphosphoundecaprenol 4-beta-N-acetylglucosaminlytransferase (EC 2.4.1.227), encoded by CDC68853.1.
- Undecaprenyl-diphospho-N-acetylmuramoyl-(N-acetylglucosamine)-L-alanyl-gamma-D-glutamyl-L-lysyl-D-alanyl-D-alanine + ATP + NH3 -> Undecaprenyl-diphospho-N-acetylmuramoyl-(N-acetylglucosamine)-L-alanyl-D-isoglutaminyl-L-lysyl-D-alanyl-D-alanine + ADP + Phosphate + H+ in the cytosol. Undecaprenyl-diphospho-N-acetylmuramoyl-(N-acetylglucosamine)-L-alanyl-gamma-D-glutamyl-L-lysyl-D-alanyl-D-alanine:ammonia ligase (ADP-forming) (EC 6.3.5.-), encoded by CDC73684.1.
- H2O + Bactoprenyl diphosphate -> Phosphate + 2 H+ + Undecaprenylphosphate in the cytosol. Undecaprenyl-diphosphate phosphohydrolase (EC 3.6.1.27), encoded by CDC68186.1.

Subsystem: Peptidoglycan biosynthesis